Terpenoid backbone biosynthesis in Saccharomyces cerevisiae S288C
Subsystem of Model Exported from COBRA Toolbox (hongzhonglu/yeast_GEM_multi_omics_analysis), a genome-scale metabolic model of Saccharomyces cerevisiae S288C. It holds 30 reactions and 13 genes.

reaction | equation | compartment | EC | gene rule | PMID
r_0281: cis-prenyltransferase step 01 | farnesyl diphosphate + isopentenyl diphosphate -> diphosphate + geranylgeranyl diphosphate | cytoplasm | - | RER2 [YBR002C] or SRT1 [YMR101C] | -
r_0282: cis-prenyltransferase step 02 | geranylgeranyl diphosphate + isopentenyl diphosphate -> diphosphate + pentaprenyl diphosphate | cytoplasm | - | RER2 [YBR002C] or SRT1 [YMR101C] | -
r_0283: cis-prenyltransferase step 03 | isopentenyl diphosphate + pentaprenyl diphosphate -> diphosphate + hexaprenyl diphosphate | cytoplasm | - | RER2 [YBR002C] or SRT1 [YMR101C] | -
r_0284: cis-prenyltransferase step 04 | hexaprenyl diphosphate + isopentenyl diphosphate -> diphosphate + heptaprenyl diphosphate | cytoplasm | - | RER2 [YBR002C] or SRT1 [YMR101C] | -
r_0285: cis-prenyltransferase step 05 | heptaprenyl diphosphate + isopentenyl diphosphate -> diphosphate + octaprenyl diphosphate | cytoplasm | - | RER2 [YBR002C] or SRT1 [YMR101C] | -
r_0286: cis-prenyltransferase step 06 | isopentenyl diphosphate + octaprenyl diphosphate -> diphosphate + nonaprenyl diphosphate | cytoplasm | - | RER2 [YBR002C] or SRT1 [YMR101C] | -
r_0287: cis-prenyltransferase step 07 | isopentenyl diphosphate + nonaprenyl diphosphate -> decaprenyl diphosphate + diphosphate | cytoplasm | - | RER2 [YBR002C] or SRT1 [YMR101C] | -
r_0288: cis-prenyltransferase step 08 | decaprenyl diphosphate + isopentenyl diphosphate -> diphosphate + undecaprenyl diphosphate | cytoplasm | - | RER2 [YBR002C] or SRT1 [YMR101C] | -
r_0289: cis-prenyltransferase step 09 | isopentenyl diphosphate + undecaprenyl diphosphate -> diphosphate + dodecaprenyl diphosphate | cytoplasm | - | RER2 [YBR002C] or SRT1 [YMR101C] | -
r_0290: cis-prenyltransferase step 10 | dodecaprenyl diphosphate + isopentenyl diphosphate -> diphosphate + tridecaprenyl diphosphate | cytoplasm | - | RER2 [YBR002C] or SRT1 [YMR101C] | -
r_0291: cis-prenyltransferase step 11 | isopentenyl diphosphate + tridecaprenyl diphosphate -> diphosphate + tetradecaprenyl diphosphate | cytoplasm | - | RER2 [YBR002C] or SRT1 [YMR101C] | -
r_0292: cis-prenyltransferase step 12 | isopentenyl diphosphate + tetradecaprenyl diphosphate -> diphosphate + pentadecaprenyl diphosphate | cytoplasm | - | RER2 [YBR002C] or SRT1 [YMR101C] | -
r_0293: cis-prenyltransferase step 13 | isopentenyl diphosphate + pentadecaprenyl diphosphate -> diphosphate + hexadecaprenyl diphosphate | cytoplasm | - | RER2 [YBR002C] or SRT1 [YMR101C] | -
r_0294: cis-prenyltransferase step 14 | hexadecaprenyl diphosphate + isopentenyl diphosphate <-> diphosphate + heptadecaprenyl diphosphate | cytoplasm | - | RER2 [YBR002C] or SRT1 [YMR101C] | -
r_0295: cis-prenyltransferase step 15 | heptadecaprenyl diphosphate + isopentenyl diphosphate <-> diphosphate + octadecaprenyl diphosphate | cytoplasm | - | RER2 [YBR002C] or SRT1 [YMR101C] | -
r_0296: cis-prenyltransferase step 16 | isopentenyl diphosphate + octadecaprenyl diphosphate -> diphosphate + nonadecaprenyl diphosphate | cytoplasm | - | RER2 [YBR002C] or SRT1 [YMR101C] | -
r_0297: cis-prenyltransferase step 17 | isopentenyl diphosphate + nonadecaprenyl diphosphate -> diphosphate + icosaprenyl diphosphate | cytoplasm | - | RER2 [YBR002C] or SRT1 [YMR101C] | -
r_0298: cis-prenyltransferase step 18 | icosaprenyl diphosphate + isopentenyl diphosphate -> diphosphate + henicosaprenyl diphosphate | cytoplasm | - | RER2 [YBR002C] or SRT1 [YMR101C] | -
r_0299: cis-prenyltransferase step 19 | henicosaprenyl diphosphate + isopentenyl diphosphate -> diphosphate + docosaprenyl diphosphate | cytoplasm | - | RER2 [YBR002C] or SRT1 [YMR101C] | -
r_0558: hydroxymethylglutaryl CoA reductase | 3-hydroxy-3-methylglutaryl-CoA + 2 H+ + 2 NADPH -> (R)-mevalonate + coenzyme A + 2 NADP(+) | cytoplasm | - | HMG2 [YLR450W] or HMG1 [YML075C] | -
r_0736: mevalonate kinase (ctp) | (R)-mevalonate + CTP -> (R)-5-phosphomevalonic acid + CDP + H+ | cytoplasm | - | ERG12 [YMR208W] | -
r_0904: phosphomevalonate kinase | (R)-5-phosphomevalonic acid + ATP -> (R)-5-diphosphomevalonic acid + ADP | cytoplasm | - | ERG8 [YMR220W] | -
r_0739: mevalonate pyrophoshate decarboxylase | (R)-5-diphosphomevalonic acid + ATP -> ADP + carbon dioxide + isopentenyl diphosphate + phosphate | cytoplasm | - | MVD1 [YNR043W] | -
r_0355: dimethylallyltranstransferase | isopentenyl diphosphate + prenyl diphosphate(3-) -> diphosphate + geranyl diphosphate | cytoplasm | - | ERG20 [YJL167W] | -
r_0462: geranyltranstransferase | geranyl diphosphate + isopentenyl diphosphate -> farnesyl diphosphate + diphosphate | cytoplasm | - | ERG20 [YJL167W] | -
r_0373: farnesyltranstransferase | farnesyl diphosphate + isopentenyl diphosphate -> geranylgeranyl diphosphate + diphosphate | cytoplasm | - | BTS1 [YPL069C] | -
r_0667: isopentenyl-diphosphate D-isomerase | isopentenyl diphosphate <-> prenyl diphosphate(3-) | cytoplasm | - | IDI1 [YPL117C] | -
r_0560: hydroxymethylglutaryl CoA synthase | acetoacetyl-CoA + acetyl-CoA + H2O -> 3-hydroxy-3-methylglutaryl-CoA + coenzyme A + H+ | cytoplasm | - | ERG13 [YML126C] | -
r_1047: trans-pentaprenyltranstransferase | isopentenyl diphosphate + pentaprenyl diphosphate -> diphosphate + hexaprenyl diphosphate | cytoplasm | - | COQ1 [YBR003W] | -
r_4233: S-Adenosyl-L-methionine:protein-C-terminal-S-farnesyl-L-cysteine O-methyltransferase | S-adenosyl-L-methionine + Protein C-terminal S-farnesyl-L-cysteine <-> S-adenosyl-L-homocysteine + Protein C-terminal S-farnesyl-L-cysteine methyl ester | cytoplasm | - | STE14 [YDR410C] | -

Genes: RER2, SRT1, ERG20, BTS1, HMG2, HMG1, ERG13, IDI1, ERG12, MVD1, ERG8, COQ1, STE14